Pathway: Histidine metabolism - Streptococcus suis BM407 (serotype 2)
KEGG pathway ssb00340
Organism: Streptococcus suis BM407 (serotype 2) (Prokaryotes > Bacteria > Bacilli > Streptococcus)
The steps and any description are KEGG's general ones. This genome's genes are matched to them by orthology.
Only part of this genome's gene assignments is listed here.
Class: Metabolism > Amino acid metabolism

Reactions
* 3-(Imidazol-4-yl)-2-oxopropyl phosphate <=> L-Histidinol phosphate. L-Histidinol phosphate + 2-Oxoglutarate <=> 3-(Imidazol-4-yl)-2-oxopropyl phosphate + L-Glutamate (R03243, EC 2.6.1.9). Catalysed by histidinol-phosphate aminotransferase: hisC (SSUBM407_1070).
* L-Glutamate + L-Cysteine => gamma-L-Glutamyl-L-cysteine. ATP + L-Glutamate + L-Cysteine <=> ADP + Orthophosphate + gamma-L-Glutamyl-L-cysteine (R00894, EC 6.3.2.2). Catalysed by glutamate---cysteine ligase: gshA (SSUBM407_1829).
